Glutamate metabolism in an organism or community that the file does not name
Subsystem of iIS312 (SBRG/bigg_models_data), a genome-scale metabolic model of an organism or community that the file does not name. It holds 4 reactions and 2 genes.

1. glutamatedehydrogenase(NAD)(mitochondrial) (GLUDxm)
   glu DASH L m + H2O + NAD+ <-> 2-Oxoglutarate + H+ + NADH + Ammonium  (mitochondria)
   Genes: TCDM_03103

2. glutamatedehydrogenase(NADP),mitochondrial (GLUDm)
   glu DASH L m + H2O + NADP+ <-> 2-Oxoglutarate + H+ + NADPH + Ammonium  (mitochondria)
   Genes: TCDM_10134

3. glutamatedehydrogenase(NAD) (GLUDx)
   glu DASH L c + H2O + NAD+ <-> 2-Oxoglutarate + H+ + NADH + Ammonium  (cytosol)
   Genes: TCDM_03103

4. glutamatedehydrogenase(NADP) (GLUDy), EC 1.4.1.13, 1.4.1.3, 1.4.1.4
   glu DASH L c + H2O + NADP+ <-> 2-Oxoglutarate + H+ + NADPH + Ammonium  (cytosol)
   Genes: TCDM_10134